One subsystem of Path2Models BMID000000142454, a genome-scale metabolic model of Escherichia coli O44:H18 (strain 042 / EAEC): 109 reactions and 149 genes.
The model assigns no subsystems; reactions are grouped by the KEGG pathway of their KEGG reaction, so a group may be only a fragment of its pathway. Arrows are two-way because the pipeline did not curate directions.

1. ATP:pyruvate 2-O-phosphotransferase, EC 2.7.1.40
   pyruvate + ATP <=> H(+) + ADP + phosphoenolpyruvate  (intracellular)
   Genes: EC042_1843 or EC042_2021 or EC042_1869 or MetaCyc_GCV7_1856_MONOMER or MetaCyc_GCV7_2034_MONOMER

2. GTP:pyruvate 2-O-phosphotransferase, EC 2.7.1.40
   H(+) + pyruvate + GTP <=> H(+) + GDP(2-) + phosphoenolpyruvate  (intracellular)
   Genes: EC042_1843 or EC042_2021

3. 2'-Deoxyguanosine 5'-diphosphate:oxidized-thioredoxin 2'-oxidoreductase, EC 1.17.4.1
   thioredoxin + GDP(2-) <=> thioredoxin disulfide + H2O + dGDP  (intracellular)
   Genes: EC042_2474 or EC042_2475 or EC042_2873 or EC042_2874

4. ATP:dGMP phosphotransferase, EC 2.7.4.12, 2.7.4.8
   dGDP + ADP <=> ATP + dGMP(2-)  (intracellular)
   Genes: EC042_3981

5. 2'-Deoxyguanosine 5'-monophosphate phosphohydrolase, EC 3.1.3.2, 3.1.3.31, 3.1.3.5, 3.1.3.6, 3.6.1.11
   H2O + dGMP(2-) <=> 2'-deoxyguanosine + phosphate  (intracellular)
   Genes: EC042_0520 or EC042_2532 or EC042_2938 or EC042_4870

6. Deoxyguanosine:orthophosphate ribosyltransferase, EC 2.4.2.1, 2.4.2.4
   guanine + 2-deoxy-alpha-D-ribose 1-phosphate(2-) <=> 2'-deoxyguanosine + phosphate  (intracellular)
   Genes: EC042_4881

7. dGTP triphosphohydrolase, EC 3.1.5.1
   H2O + dGTP(3-) <=> H(+) + triphosphate(4-) + 2'-deoxyguanosine  (intracellular)
   Genes: EC042_0160 or MetaCyc_GCV7_158_MONOMER

8. ATP:deoxyguanosine 5'-phosphotransferase, EC 2.7.1.113, 2.7.1.74
   H(+) + dGMP(2-) + ADP <=> ATP + 2'-deoxyguanosine  (intracellular)
   Genes: EC042_0520 or EC042_2532 or EC042_2938 or EC042_4870

9. 2'-Deoxyguanosine 5'-triphosphate diphosphohydrolase, EC 3.5.4.25, 3.6.1.-, 3.6.1.19, 3.6.1.23, 3.6.1.55, 3.6.1.56
   H2O + dGTP(3-) <=> H(+) + diphosphate(3-) + dGMP(2-)  (intracellular)
   Genes: EC042_3161

10. 5-phosphoribosylamine:diphosphate phospho-alpha-D-ribosyltransferase (glutamate-amidating), EC 2.4.2.14
   H2O + L-glutamine zwitterion + 5-phosphoribosyl diphosphate <=> diphosphate(3-) + 5-phosphonato-D-ribosylaminium(1-) + L-glutamate  (intracellular)
   Genes: EC042_2553 or MetaCyc_GCV7_2577_MONOMER

11. Xanthosine-5'-phosphate:L-glutamine amido-ligase (AMP-forming), EC 6.3.4.1, 6.3.5.2
   H2O + 5'-xanthylate(2-) + ATP + L-glutamine zwitterion <=> 2 H(+) + diphosphate(3-) + GMP(3-) + AMP + L-glutamate  (intracellular)
   Genes: EC042_2708 or MetaCyc_GCV7_2740_MONOMER

12. 5'-Phosphoribosylformylglycinamide:L-glutamine amido-ligase (ADP-forming), EC 6.3.5.3
   H2O + ATP + L-glutamine zwitterion + N(2)-formyl-N(1)-(5-phospho-D-ribosyl)glycinamide(2-) <=> H(+) + 2-(Formamido)-N1-(5-prime-phosphoribosyl)acetamidine + ADP + L-glutamate + phosphate  (intracellular)
   Genes: EC042_2761 or MetaCyc_GCV7_2793_MONOMER

13. 2-(Formamido)-N1-(5-phosphoribosyl)acetamidine cyclo-ligase (ADP-forming), EC 6.3.3.1
   H(+) + ATP + 2-(Formamido)-N1-(5-prime-phosphoribosyl)acetamidine <=> H(+) + 5-amino-1-(5-phosphonato-D-ribosyl)imidazol-3-ium + ADP + phosphate  (intracellular)
   Genes: EC042_2700 or MetaCyc_GCV7_2732_MONOMER

14. 5-amino-1-(5-phospho-D-ribosyl)imidazole:carbon-dioxide ligase (ADP-forming), EC 6.3.4.18
   2 H(+) + 5-carboxylatoamino-1-(5-O-phosphonato-D-ribosyl)imidazole(3-) + ADP + phosphate <=> ATP + 5-amino-1-(5-phosphonato-D-ribosyl)imidazol-3-ium + bicarbonate  (intracellular)
   Genes: EC042_0565

15. 1-(5-phospho-D-ribosyl)-5-amino-4-imidazolecarboxylate carboxy-lyase, EC 4.1.1.21
   2 H(+) + 5-amino-1-(5-phosphonato-D-ribosyl)imidazole-4-carboxylate <=> CO(2) + 5-amino-1-(5-phosphonato-D-ribosyl)imidazol-3-ium  (intracellular)
   Genes: MetaCyc_GCV7_565_MONOMER or MetaCyc_GCV7_566_MONOMER

16. allantoate amidinohydrolase (decarboxylating), EC 3.5.3.9
   2 H(+) + H2O + allantoate <=> CO(2) + NH4(+) + (S)-2-ureidoglycine  (intracellular)
   Genes: EC042_0559 or MetaCyc_GCV7_559_MONOMER

17. Ureidoglycine aminohydrolase, EC 3.5.3.-, 3.5.3.9
   H2O + (S)-2-ureidoglycine <=> NH4(+) + (-)-ureidoglycolate  (intracellular)
   Genes: EC042_0558

18. Deoxyadenosine aminohydrolase, EC 3.5.4.17, 3.5.4.4
   H(+) + H2O + 2'-deoxyadenosine <=> NH4(+) + 2'-deoxyinosine  (intracellular)
   Genes: EC042_1791 or MetaCyc_GCV7_1803_MONOMER

19. Deoxyinosine:orthophosphate ribosyltransferase, EC 2.4.2.1, 2.4.2.4
   hypoxanthine + 2-deoxy-alpha-D-ribose 1-phosphate(2-) <=> phosphate + 2'-deoxyinosine  (intracellular)
   Genes: EC042_4881

20. Adenosine aminohydrolase, EC 3.5.4.4
   H(+) + H2O + adenosine <=> NH4(+) + inosine  (intracellular)
   Genes: EC042_1791 or MetaCyc_GCV7_1803_MONOMER

21. ATP:inosine 5'-phosphotransferase, EC 2.7.1.73
   H(+) + IMP(2-) + ADP <=> ATP + inosine  (intracellular)
   Genes: EC042_0515 or MetaCyc_GCV7_519_MONOMER

22. Inosine 5'-monophosphate phosphohydrolase, EC 3.1.3.1, 3.1.3.31, 3.1.3.5
   inosine + phosphate <=> IMP(2-) + H2O  (intracellular)
   Genes: EC042_0520 or EC042_2532 or EC042_2938 or EC042_4870 or MetaCyc_GCV7_4375_MONOMER

23. IMP:L-aspartate ligase (GDP-forming), EC 6.3.4.4
   H(+) + IMP(2-) + L-aspartate(1-) + GTP <=> 2 H(+) + GDP(2-) + N(6)-(1,2-dicarboxylatoethyl)-AMP(4-) + phosphate  (intracellular)
   Genes: EC042_4650 or MetaCyc_GCV7_4717_MONOMER

24. N6-(1,2-dicarboxyethyl)AMP AMP-lyase (fumarate-forming), EC 4.3.2.2
   AMP + fumarate(2-) <=> N(6)-(1,2-dicarboxylatoethyl)-AMP(4-)  (intracellular)
   Genes: EC042_1202 or MetaCyc_GCV7_1208_MONOMER

25. ATP:GMP phosphotransferase, EC 2.7.4.8
   H(+) + GMP(3-) + ATP <=> GDP(2-) + ADP  (intracellular)
   Genes: EC042_3981 or MetaCyc_GCV7_4026_MONOMER

26. guanosine-3',5'-bis(diphosphate) 3'-diphosphohydrolase, EC 3.1.7.2
   H(+) + guanosine 3',5'-bis(diphosphate) + H2O <=> diphosphate(3-) + GDP(2-)  (intracellular)
   Genes: EC042_3983 or MetaCyc_GCV7_4028_MONOMER

27. polyribonucleotide:phosphate guanylyltransferase, EC 2.7.7.8
   A 3'-phosphopolynucleotide + phosphate <=> GDP(2-) + A 3'-phosphopolynucleotide  (intracellular)
   Genes: EC042_3455

28. polyribonucleotide:phosphate adenylyltransferase, EC 2.7.7.8
   A 3'-phosphopolynucleotide + phosphate <=> A 3'-phosphopolynucleotide + ADP  (intracellular)
   Genes: EC042_3455

29. ATP:polynucleotide adenylyltransferase, EC 2.7.7.19, 2.7.7.48, 2.7.7.6
   ATP + A 3'-phosphopolynucleotide <=> diphosphate(3-) + A 3'-phosphopolynucleotide  (intracellular)
   Genes: EC042_3571 or EC042_3982 or EC042_4354 or EC042_4355

30. GTP:RNA guanylyltransferase (DNA-directed), EC 2.7.7.48, 2.7.7.6
   A 3'-phosphopolynucleotide + GTP <=> diphosphate(3-) + A 3'-phosphopolynucleotide  (intracellular)
   Genes: EC042_3571 or EC042_3982 or EC042_4354 or EC042_4355

31. ATP diphosphate-lyase (cyclizing; 3',5'-cyclic-AMP-forming), EC 4.6.1.1
   ATP <=> diphosphate(3-) + 3',5'-cyclic AMP(1-)  (intracellular)
   Genes: EC042_4181 or MetaCyc_GCV7_3384_MONOMER or MetaCyc_GCV7_4238_MONOMER

32. Deoxyadenosine 5'-triphosphate:DNA deoxynucleotidyltransferase (DNA-directed), EC 2.7.7.7
   diphosphate(3-) + DNA <=> dATP + DNA  (intracellular)
   Genes: EC042_0182 or EC042_0208 or EC042_0508 or EC042_0675 or EC042_1169 or EC042_2007 or EC042_4057 or EC042_4237 or EC042_4734 or EC042_4868

33. 2'-Deoxyadenosine 5'-triphosphate:oxydized-thioredoxin 2'-oxidoreductase, EC 1.17.4.2
   thioredoxin + ATP <=> thioredoxin disulfide + H2O + dATP  (intracellular)
   Genes: EC042_4716

34. dATP:pyruvate 2-O-phosphotransferase, EC 2.7.1.40
   pyruvate + dATP <=> H(+) + dADP + phosphoenolpyruvate  (intracellular)
   Genes: EC042_1843 or EC042_2021

35. 2'-Deoxyadenosine 5'-diphosphate:oxidized-thioredoxin 2'-oxidoreductase, EC 1.17.4.1
   thioredoxin + ADP <=> thioredoxin disulfide + H2O + dADP  (intracellular)
   Genes: EC042_2474 or EC042_2475 or EC042_2873 or EC042_2874 or MetaCyc_GCV7_2501_MONOMER or MetaCyc_GCV7_2502_MONOMER or MetaCyc_GCV7_2909_MONOMER or MetaCyc_GCV7_2910_MONOMER

36. ATP:dAMP phosphotransferase, EC 2.7.4.11, 2.7.4.3
   dADP + ADP <=> ATP + dAMP  (intracellular)
   Genes: EC042_0512

37. 2'-Deoxyadenosine 5'-monophosphate phosphohydrolase, EC 3.1.3.5
   H2O + dAMP <=> 2'-deoxyadenosine + phosphate  (intracellular)
   Genes: EC042_0520 or EC042_2532 or EC042_2938 or EC042_4870

38. Deoxyadenosine:orthophosphate ribosyltransferase, EC 2.4.2.1, 2.4.2.4
   adenine + 2-deoxy-alpha-D-ribose 1-phosphate(2-) <=> 2'-deoxyadenosine + phosphate  (intracellular)
   Genes: EC042_4881

39. ATP:deoxyadenosine 5'-phosphotransferase, EC 2.7.1.74, 2.7.1.76
   H(+) + dAMP + ADP <=> ATP + 2'-deoxyadenosine  (intracellular)
   Genes: EC042_0520 or EC042_2532 or EC042_2938 or EC042_4870

40. ATP:dADP phosphotransferase, EC 2.7.4.6
   ATP + dADP <=> dATP + ADP  (intracellular)
   Genes: EC042_1843 or EC042_2021

41. 2'-Deoxyguanosine 5'-triphosphate:oxydized-thioredoxin 2'-oxidoreductase, EC 1.17.4.2
   thioredoxin + GTP <=> thioredoxin disulfide + H2O + dGTP(3-)  (intracellular)
   Genes: EC042_4716

42. Deoxyguanosine 5'-triphosphate:DNA deoxynucleotidyltransferase (DNA-directed), EC 2.7.7.7
   diphosphate(3-) + DNA <=> dGTP(3-) + DNA  (intracellular)
   Genes: EC042_0182 or EC042_0208 or EC042_0508 or EC042_0675 or EC042_1169 or EC042_2007 or EC042_4057 or EC042_4237 or EC042_4734 or EC042_4868

43. dGTP:pyruvate 2-O-phosphotransferase, EC 2.7.1.40
   pyruvate + dGTP(3-) <=> H(+) + dGDP + phosphoenolpyruvate  (intracellular)
   Genes: EC042_1843 or EC042_2021

44. ATP:dGDP phosphotransferase, EC 2.7.4.6
   H(+) + ATP + dGDP <=> dGTP(3-) + ADP  (intracellular)
   Genes: EC042_1843 or EC042_2021

45. AMP:diphosphate phospho-D-ribosyltransferase, EC 2.4.2.7, 2.4.2.8
   adenine + 5-phosphoribosyl diphosphate <=> diphosphate(3-) + AMP  (intracellular)
   Genes: EC042_0507 or MetaCyc_GCV7_511_MONOMER

46. Xanthosine-5'-phosphate:ammonia ligase (AMP-forming), EC 6.3.4.1, 6.3.5.2
   2 H(+) + diphosphate(3-) + GMP(3-) + AMP <=> NH4(+) + 5'-xanthylate(2-) + ATP  (intracellular)
   Genes: EC042_2708

47. Adenine aminohydrolase, EC 3.5.4.2
   H(+) + adenine + H2O <=> NH4(+) + hypoxanthine  (intracellular)
   Genes: EC042_4018 or MetaCyc_GCV7_4064_MONOMER

48. IMP:diphosphate phospho-D-ribosyltransferase, EC 2.4.2.8
   hypoxanthine + 5-phosphoribosyl diphosphate <=> diphosphate(3-) + IMP(2-)  (intracellular)
   Genes: EC042_0124 or MetaCyc_GCV7_123_MONOMER

49. inosine-5'-phosphate:NADP+ oxidoreductase (aminating), EC 1.6.6.8, 1.7.1.7
   2 H(+) + GMP(3-) + NADPH <=> IMP(2-) + NH4(+) + NADP(+)  (intracellular)
   Genes: EC042_0103 or MetaCyc_GCV7_103_MONOMER

50. IMP:NAD+ oxidoreductase, EC 1.1.1.205
   H(+) + NADH(2-) + 5'-xanthylate(2-) <=> IMP(2-) + H2O + NAD(+)  (intracellular)
   Genes: EC042_2709 or MetaCyc_GCV7_2741_MONOMER

51. Inosine 5'-triphosphate pyrophosphohydrolase, EC 3.6.1.-, 3.6.1.19, 3.6.1.8
   H2O + ITP(3-) <=> H(+) + diphosphate(3-) + IMP(2-)  (intracellular)
   Genes: EC042_2980 or EC042_3161

52. IMP 1,2-hydrolase (decyclizing), EC 2.1.2.3, 3.5.4.10
   IMP(2-) + H2O <=> 5-formamido-1-(5-phospho-D-ribosyl)imidazole-4-carboxamide(2-)  (intracellular)
   Genes: EC042_4373

53. 10-Formyltetrahydrofolate:5'-phosphoribosyl-5-amino-4-imidazolecarboxamide formyltransferase, EC 2.1.2.3
   10-formyltetrahydrofolate(2-) + 5-amino-1-(5-phospho-D-ribosyl)imidazole-4-carboxamide(2-) <=> 5-formamido-1-(5-phospho-D-ribosyl)imidazole-4-carboxamide(2-) + (6S)-5,6,7,8-tetrahydrofolate  (intracellular)
   Genes: EC042_4373 or EC042_2016 or EC042_2701 or MetaCyc_GCV7_4439_MONOMER

54. 5-formaminoimidazole-4-carboxamide-1-beta-D-ribofuranosyl 5'-monophosphate synthetase, EC 6.3.4.-
   ATP + 5-amino-1-(5-phospho-D-ribosyl)imidazole-4-carboxamide(2-) + formate <=> 5-formamido-1-(5-phospho-D-ribosyl)imidazole-4-carboxamide(2-) + ADP + phosphate  (intracellular)
   Genes: EC042_4373

55. 10-Formyltetrahydrofolate:5'-phosphoribosylglycinamide formyltransferase, EC 2.1.2.2
   H(+) + N(2)-formyl-N(1)-(5-phospho-D-ribosyl)glycinamide(2-) + (6S)-5,6,7,8-tetrahydrofolate <=> 10-formyltetrahydrofolate(2-) + N(1)-(5-phospho-D-ribosyl)glycinamide(1-)  (intracellular)
   Genes: EC042_2016 or EC042_2701 or EC042_4373 or MetaCyc_GCV7_2733_MONOMER

56. 5-Phospho-D-ribosylamine:glycine ligase (ADP-forming), EC 6.3.4.13
   H(+) + N(1)-(5-phospho-D-ribosyl)glycinamide(1-) + ADP + phosphate <=> glycine + ATP + 5-phosphonato-D-ribosylaminium(1-)  (intracellular)
   Genes: EC042_4372 or MetaCyc_GCV7_4438_MONOMER

57. 5'-Inosinate phosphoribohydrolase, EC 3.2.2.12
   hypoxanthine + D-ribose 5-phosphate <=> IMP(2-) + H2O  (intracellular)
   Genes: EC042_0124

58. XMP:pyrophosphate phosphoribosyltransferase, EC 2.4.2.22, 2.4.2.8
   9H-xanthine + 5-phosphoribosyl diphosphate <=> diphosphate(3-) + 5'-xanthylate(2-)  (intracellular)
   Genes: EC042_0124 or EC042_0299 or MetaCyc_GCV7_304_MONOMER

59. GMP:diphosphate 5-phospho-alpha-D-ribosyltransferase, EC 2.4.2.22, 2.4.2.7, 2.4.2.8
   guanine + 5-phosphoribosyl diphosphate <=> diphosphate(3-) + GMP(3-)  (intracellular)
   Genes: EC042_0124 or EC042_0299 or EC042_0507 or MetaCyc_GCV7_123_MONOMER

60. Guanosine 5'-monophosphate phosphohydrolase, EC 3.1.3.1, 3.1.3.2, 3.1.3.25, 3.1.3.31, 3.1.3.5, 3.1.3.6, 3.6.1.11
   guanosine + phosphate <=> GMP(3-) + H2O  (intracellular)
   Genes: EC042_0520 or EC042_2532 or EC042_2938 or EC042_4870 or MetaCyc_GCV7_4375_MONOMER or MetaCyc_GCV7_2556_MONOMER or MetaCyc_GCV7_4923_MONOMER

61. ATP:guanosine 5'-phosphotransferase, EC 2.7.1.73
   H(+) + GMP(3-) + ADP <=> ATP + guanosine  (intracellular)
   Genes: EC042_0515 or MetaCyc_GCV7_519_MONOMER

62. guanosine:phosphate alpha-D-ribosyltransferase, EC 2.4.2.1, 2.4.2.15
   guanine + alpha-D-ribose 1-phosphate(2-) <=> guanosine + phosphate  (intracellular)
   Genes: EC042_4881

63. Guanosine ribohydrolase, EC 3.2.2.1, 3.2.2.2, 3.2.2.8
   H2O + guanosine <=> guanine + beta-D-ribose  (intracellular)
   Genes: EC042_2395

64. Inosine ribohydrolase, EC 3.2.2.1, 3.2.2.2, 3.2.2.8
   H2O + inosine <=> hypoxanthine + beta-D-ribose  (intracellular)
   Genes: EC042_2395

65. Adenosine ribohydrolase, EC 3.2.2.1, 3.2.2.7, 3.2.2.8
   H2O + adenosine <=> adenine + beta-D-ribose  (intracellular)
   Genes: EC042_2395 or EC042_4881

66. AMP phosphoribohydrolase, EC 3.2.2.4
   adenine + D-ribose 5-phosphate <=> AMP + H2O  (intracellular)
   Genes: EC042_2223 or MetaCyc_GCV7_2242_MONOMER

67. Adenosine:phosphate alpha-D-ribosyltransferase, EC 2.4.2.1, 2.4.2.28
   adenosine + phosphate <=> adenine + alpha-D-ribose 1-phosphate(2-)  (intracellular)
   Genes: EC042_4881 or EC042_2395

68. D-Ribose 1,5-phosphomutase, EC 5.4.2.2, 5.4.2.7
   alpha-D-ribose 1-phosphate(2-) <=> D-ribose 5-phosphate  (intracellular)
   Genes: EC042_4880 or EC042_0716 or MetaCyc_GCV7_4933_MONOMER

69. ATP:D-ribose-5-phosphate diphosphotransferase, EC 2.7.6.1
   H(+) + AMP + 5-phosphoribosyl diphosphate <=> ATP + D-ribose 5-phosphate  (intracellular)
   Genes: EC042_1264 or MetaCyc_GCV7_1271_MONOMER

70. ADP-ribose ribophosphohydrolase, EC 3.6.1.-, 3.6.1.13, 3.6.1.21, 3.6.1.53
   H2O + ADP-D-ribose <=> 2 H(+) + AMP + D-ribose 5-phosphate  (intracellular)
   Genes: EC042_3325 or EC042_3658 or MetaCyc_GCV7_3363_MONOMER

71. Xanthosine:orthophosphate ribosyltransferase, EC 2.4.2.-, 2.4.2.1
   9H-xanthine + alpha-D-ribose 1-phosphate(2-) <=> xanthosine + phosphate  (intracellular)
   Genes: EC042_4881 or MetaCyc_GCV7_4934_MONOMER

72. Xanthosine 5'-phosphate phosphohydrolase, EC 3.1.3.5
   H2O + 5'-xanthylate(2-) <=> xanthosine + phosphate  (intracellular)
   Genes: EC042_0520 or EC042_2532 or EC042_2938 or EC042_4870 or MetaCyc_GCV7_4375_MONOMER

73. inosine:phosphate alpha-D-ribosyltransferase, EC 2.4.2.1, 2.4.2.15, 2.4.2.44
   hypoxanthine + alpha-D-ribose 1-phosphate(2-) <=> inosine + phosphate  (intracellular)
   Genes: EC042_4881 or MetaCyc_GCV7_4934_MONOMER

74. hypoxanthine:NAD+ oxidoreductase, EC 1.1.1.204, 1.17.1.4
   H2O + hypoxanthine + NAD(+) <=> H(+) + NADH(2-) + 9H-xanthine  (intracellular)
   Genes: EC042_0314 or EC042_0315 or EC042_0316 or EC042_3077 or EC042_3078 or EC042_3079 or MetaCyc_GCV7_321_MONOMER or MetaCyc_GCV7_322_MONOMER or MetaCyc_GCV7_3117_MONOMER or MetaCyc_GCV7_3118_MONOMER

75. (S)-Ureidoglycolate:NAD+ oxidoreductase, EC 1.1.1.154
   H(+) + NADH(2-) + oxalurate <=> (-)-ureidoglycolate + NAD(+)  (intracellular)
   Genes: EC042_0560

76. xanthine:NAD+ oxidoreductase, EC 1.1.1.204, 1.17.1.4
   H(+) + NADH(2-) + 7,9-dihydro-1H-purine-2,6,8(3H)-trione <=> 9H-xanthine + H2O + NAD(+)  (intracellular)
   Genes: EC042_0314 or EC042_0315 or EC042_0316 or EC042_3077 or EC042_3078 or EC042_3079

77. Guanine aminohydrolase, EC 3.5.4.3
   H(+) + H2O + guanine <=> NH4(+) + 9H-xanthine  (intracellular)
   Genes: EC042_3095 or MetaCyc_GCV7_3133_MONOMER

78. (S)-ureidoglycolate amidohydrolase (decarboxylating), EC 3.5.3.19
   2 H(+) + H2O + (-)-ureidoglycolate <=> CO(2) + 2 NH4(+) + glyoxylate  (intracellular)
   Genes: EC042_0549 or MetaCyc_GCV7_549_MONOMER

79. ATP:carbamate phosphotransferase, EC 2.7.2.2
   2 H(+) + carbamoyl phosphate(2-) + ADP <=> CO(2) + NH4(+) + ATP  (intracellular)
   Genes: EC042_0358 or EC042_0564 or EC042_3085 or MetaCyc_GCV7_564_MONOMER or MetaCyc_GCV7_3125_MONOMER

80. Hypoxanthine:oxygen oxidoreductase, EC 1.17.1.4, 1.17.3.2, 1.2.3.11
   H2O + hypoxanthine + dioxygen <=> 9H-xanthine + hydrogen peroxide  (intracellular)
   Genes: EC042_0314 or EC042_0315 or EC042_0316 or EC042_3077 or EC042_3078 or EC042_3079

81. Xanthine:oxygen oxidoreductase, EC 1.17.3.2
   hydrogen peroxide + 7,9-dihydro-1H-purine-2,6,8(3H)-trione <=> 9H-xanthine + H2O + dioxygen  (intracellular)
   Genes: EC042_0314 or EC042_0315 or EC042_0316 or EC042_3077 or EC042_3078 or EC042_3079

82. (S)-Ureidoglycolate:NADP+ oxidoreductase, EC 1.1.1.154
   H(+) + oxalurate + NADPH <=> (-)-ureidoglycolate + NADP(+)  (intracellular)
   Genes: EC042_0560 or MetaCyc_GCV7_560_MONOMER

83. Allantoate amidinohydrolase, EC 3.5.3.4
   H2O + allantoate <=> urea + (-)-ureidoglycolate  (intracellular)

84. GTP diphosphohydrolase (diphosphate-forming), EC 3.5.4.25, 3.6.1.19, 3.6.1.55, 3.6.1.8, 3.6.1.9
   H2O + GTP <=> H(+) + diphosphate(3-) + GMP(3-)  (intracellular)
   Genes: EC042_2980 or EC042_3161

85. ATP:sulfate adenylyltransferase, EC 2.7.7.4
   H(+) + ATP + sulfate <=> diphosphate(3-) + adenosine 5'-phosphosulfate  (intracellular)
   Genes: EC042_2945 or EC042_2946 or MetaCyc_GCV7_2984_MONOMER or MetaCyc_GCV7_2985_MONOMER

86. ATP:adenylylsulfate 3'-phosphotransferase, EC 2.7.1.25
   H(+) + 3'-phosphoadenosine-5'-phosphosulfate + ADP <=> adenosine 5'-phosphosulfate + ATP  (intracellular)
   Genes: EC042_2944 or EC042_4695 or MetaCyc_GCV7_2983_MONOMER

87. XTP pyrophosphohydrolase, EC 3.6.1.-, 3.6.1.19
   H(+) + diphosphate(3-) + 5'-xanthylate(2-) <=> XTP(3-) + H2O  (intracellular)
   Genes: EC042_3161

88. ATP diphosphohydrolase (diphosphate-forming), EC 3.6.1.8, 6.5.1.1, 6.5.1.3
   H2O + ATP <=> H(+) + diphosphate(3-) + AMP  (intracellular)
   Genes: EC042_2980

89. 2'-Deoxyinosine-5'-triphosphate pyrophosphohydrolase, EC 3.6.1.-, 3.6.1.19
   dITP + H2O <=> H(+) + diphosphate(3-) + dIMP  (intracellular)
   Genes: EC042_3161

90. GTP diphosphate-lyase (cyclizing; 3',5'-cyclic-GMP-forming), EC 4.6.1.1, 4.6.1.2
   diphosphate(3-) + 3',5'-cyclic GMP(1-) <=> GTP  (intracellular)
   Genes: EC042_4181

91. 1-(5'-Phosphoribosyl)-5-amino-4-imidazolecarboxamide:pyrophosphate phosphoribosyltransferase, EC 2.4.2.7
   5-phosphoribosyl diphosphate + 5-amino-4-imidazolecarboxyamide <=> diphosphate(3-) + 5-amino-1-(5-phospho-D-ribosyl)imidazole-4-carboxamide(2-)  (intracellular)
   Genes: EC042_0507

92. 1-(5'-Phosphoribosyl)-5-amino-4-(N-succinocarboxamide)-imidazole AMP-lyase, EC 4.3.2.2
   (2S)-2-[5-amino-1-(5-O-phosphonato-beta-D-ribosyl)imidazole-4-carboxamido]succinate <=> 5-amino-1-(5-phospho-D-ribosyl)imidazole-4-carboxamide(2-) + fumarate(2-)  (intracellular)
   Genes: EC042_1202 or MetaCyc_GCV7_1208_MONOMER

93. ATP:GDP phosphotransferase, EC 2.7.4.6, 2.7.4.8
   H(+) + GTP + ADP <=> ATP + GDP(2-)  (intracellular)
   Genes: EC042_1843 or EC042_2021

94. GTP phosphohydrolase, EC 3.6.1.15, 3.6.1.3, 3.6.1.5, 3.6.5.-, 3.6.5.1, 3.6.5.2, 3.6.5.3, 3.6.5.4, 3.6.5.5, 3.6.5.6, 3.6.5.n1
   H(+) + H2O + GTP <=> H(+) + GDP(2-) + phosphate  (intracellular)
   Genes: MetaCyc_GCV7_4701_MONOMER

95. 1-(5-Phosphoribosyl)-5-amino-4-carboxyimidazole:L-aspartate ligase (ADP-forming), EC 6.3.2.6
   H(+) + (2S)-2-[5-amino-1-(5-O-phosphonato-beta-D-ribosyl)imidazole-4-carboxamido]succinate + ADP + phosphate <=> ATP + L-aspartate(1-) + 5-amino-1-(5-phosphonato-D-ribosyl)imidazole-4-carboxylate  (intracellular)
   Genes: EC042_2677 or MetaCyc_GCV7_2709_MONOMER

96. 5-carboxyamino-1-(5-phospho-D-ribosyl)imidazole carboxymutase, EC 5.4.99.18
   5-amino-1-(5-phosphonato-D-ribosyl)imidazole-4-carboxylate <=> 5-carboxylatoamino-1-(5-O-phosphonato-D-ribosyl)imidazole(3-)  (intracellular)
   Genes: EC042_0566

97. ATP:AMP phosphotransferase, EC 2.7.4.3
   AMP + ATP <=> 2 ADP  (intracellular)
   Genes: EC042_0512 or MetaCyc_GCV7_516_MONOMER

98. Allantoin amidohydrolase, EC 3.5.2.5
   H2O + Allantoin <=> H(+) + allantoate  (intracellular)
   Genes: EC042_0555 or MetaCyc_GCV7_555_MONOMER

99. 5-hydroxyisourate amidohydrolase, EC 3.5.2.17
   H(+) + 5-hydroxy-2-oxo-4-ureido-2,5-dihydro-1H-imidazole-5-carboxylate <=> 5-hydroxyisouric acid + H2O  (intracellular)
   Genes: EC042_2126

100. guanosine 3'-diphosphate 5'-triphosphate 5'-phosphohydrolase, EC 3.6.1.11, 3.6.1.40
   2 H(+) + guanosine 3',5'-bis(diphosphate) + phosphate <=> H(+) + guanosine 3'-diphosphate 5'-triphosphate + H2O  (intracellular)
   Genes: EC042_2703 or EC042_4156 or MetaCyc_GCV7_4209_MONOMER

101. ATP:GTP 3'-diphosphotransferase, EC 2.7.6.5
   H(+) + AMP + guanosine 3'-diphosphate 5'-triphosphate <=> ATP + GTP  (intracellular)
   Genes: EC042_2981 or MetaCyc_GCV7_3018_MONOMER

102. P1,P4-bis(5'-adenosyl)-tetraphosphate nucleotidebisphosphohydrolase, EC 3.6.1.41
   2 H(+) + 2 ADP <=> P(1),P(4)-bis(5'-adenosyl) tetraphosphate(4-) + H2O  (intracellular)
   Genes: EC042_0053

103. 2',3'-Cyclic GMP 3'-nucleotidohydrolase, EC 3.1.4.16
   H2O + 2',3'-cyclic GMP <=> H(+) + 3'-GMP  (intracellular)
   Genes: EC042_4694

104. 2',3'-Cyclic AMP 3'-nucleotidohydrolase, EC 3.1.4.16
   H2O + 2',3'-cyclic AMP <=> H(+) + 3'-AMP  (intracellular)
   Genes: EC042_4694

105. ATP phosphohydrolase, EC 3.6.3.6
   H2O + ATP <=> H(+) + ADP + phosphate  (intracellular)
   Genes: EC042_2980 or MetaCyc_GCV7_5019_MONOMER or MetaCyc_GCV7_4250_MONOMER or MetaCyc_GCV7_994_MONOMER or MetaCyc_GCV7_3533_MONOMER

106. ATP:ADP phosphatransferase, EC 2.4.2.12, 2.7.4.6, 3.6.4.10
   ATP + ADP <=> ATP + ADP  (intracellular)
   Genes: EC042_1843 or EC042_2021

107. ATP:adenosine 5'-phosphotransferase, EC 2.7.1.20, 2.7.1.74
   H(+) + AMP + ADP <=> adenosine + ATP  (intracellular)
   Genes: EC042_0520 or EC042_2532 or EC042_2938 or EC042_4870

108. Adenosine 5'-monophosphate phosphohydrolase, EC 3.1.3.1, 3.1.3.2, 3.1.3.31, 3.1.3.5, 3.1.3.6, 3.6.1.11, 3.6.1.5, 3.6.1.9
   adenosine + phosphate <=> AMP + H2O  (intracellular)
   Genes: EC042_0520 or EC042_2532 or EC042_2938 or EC042_4870 or MetaCyc_GCV7_4375_MONOMER

109. Carbamoyl-phosphate:oxamate carbamoyltransferase, EC 2.1.3.5
   oxalurate + phosphate <=> carbamoyl phosphate(2-) + oxamate  (intracellular)

Subsystem: Purine metabolism